One subsystem of Alistipes onderdonkii DSM 19147 (Venkateshwaran-32/microbiome_butyrate_production_research-), a genome-scale metabolic model of Alistipes onderdonkii WAL 8169 = DSM 19147: 110 reactions and 99 genes.

- ATP + Water -> ADP + proton + hydrogenphosphate in the cytoplasm. Demand for ATP, Cytosolic, no gene assigned.
- -> DNA replication in the cytoplasm. DNA replication, encoded by g.29550.CDS.511 and g.29550.CDS.3011 and g.29550.CDS.263 and unknown gene and g.29550.CDS.924 and g.29550.CDS.1595 and unknown gene and g.29550.CDS.1515 and g.29550.CDS.2649 and g.29550.CDS.1403 and (g.29550.CDS.2 or g.29550.CDS.1390 or g.29550.CDS.389 or g.29550.CDS.2564 or g.29550.CDS.419) and unknown genes and g.29550.CDS.1956 and g.29550.CDS.1470 and g.29550.CDS.618 and g.29550.CDS.2645 and unknown gene and g.29550.CDS.1755 and g.29550.CDS.2944 and g.29550.CDS.354.
- -> Protein biosynthesis in the cytoplasm. Protein biosynthesis, encoded by g.29550.CDS.1967 and g.29550.CDS.570 and g.29550.CDS.1297 and g.29550.CDS.1520 and g.29550.CDS.2494 and g.29550.CDS.1551 and g.29550.CDS.1090 and g.29550.CDS.1174 and g.29550.CDS.2868 and g.29550.CDS.1087 and g.29550.CDS.1279 and g.29550.CDS.1263 and g.29550.CDS.1660 and g.29550.CDS.1746 and g.29550.CDS.1503 and g.29550.CDS.1220 and g.29550.CDS.1558 and g.29550.CDS.1462 and g.29550.CDS.1914 and g.29550.CDS.738 and g.29550.CDS.1481 and g.29550.CDS.1052 and g.29550.CDS.1966 and g.29550.CDS.1282 and g.29550.CDS.1667 and g.29550.CDS.1497 and g.29550.CDS.1428 and g.29550.CDS.3134 and unknown gene and g.29550.CDS.1927 and unknown gene and g.29550.CDS.2790 and g.29550.CDS.2251 and g.29550.CDS.1056 and g.29550.CDS.2640 and g.29550.CDS.3056 and g.29550.CDS.1421 and g.29550.CDS.3233 and g.29550.CDS.1926 and g.29550.CDS.300 and g.29550.CDS.1856 and g.29550.CDS.1701 and g.29550.CDS.468 and g.29550.CDS.1102 and unknown gene and g.29550.CDS.1226 and g.29550.CDS.1862 and g.29550.CDS.3135 and g.29550.CDS.1883 and g.29550.CDS.1731 and g.29550.CDS.3130 and g.29550.CDS.3225 and g.29550.CDS.1098 and g.29550.CDS.1506 and g.29550.CDS.2260 and g.29550.CDS.19 and g.29550.CDS.2821 and g.29550.CDS.3309 and g.29550.CDS.1549 and g.29550.CDS.2437 and g.29550.CDS.2872 and g.29550.CDS.301 and unknown gene and g.29550.CDS.1901 and g.29550.CDS.1564 and g.29550.CDS.1474 and unknown gene and g.29550.CDS.1676 and g.29550.CDS.3131 and g.29550.CDS.3132 and g.29550.CDS.2474 and g.29550.CDS.2360 and g.29550.CDS.1738 and g.29550.CDS.2683 and g.29550.CDS.1665 and g.29550.CDS.1460 and unknown gene.
- -> RNA transcription in the cytoplasm. RNA transcription, encoded by unknown gene and g.29550.CDS.3059 and g.29550.CDS.1562 and g.29550.CDS.1587 and g.29550.CDS.1670 and g.29550.CDS.3012 and unknown gene and g.29550.CDS.1766 and unknown gene and g.29550.CDS.664 and unknown genes and g.29550.CDS.2728.
Boundary reactions, cytoplasm, both ways: 4,5-dihydroxy-2,3-pentanedione; Produced biomass.
Boundary reactions, cytoplasm, leaves the system: L-homocysteine.
Boundary reactions, extracellular, both ways: meso-2,6-Diaminoheptanedioate; 4-Aminobutanoate; 4-hydroxybenzoate; acetate; acetaldehyde; N-acetyl-D-glucosamine; Adenosine; Adenosylcobalamin; 2-Oxoglutarate; L-alanine; L-arabinose; Arabinotriose; Arbutin; L-argininium(1+); L-asparagine; L-aspartate(1-); calcium(2+); Cob(I)alamin; Cob(II)alamin; Cadmium; Citrate; Chloride; carbon dioxide; Co2+; chromate; Cu2+; Cytidine; 2-deoxyadenosine; Deoxycytidine; Deoxyguanosine; Deoxyinosine; Deoxyuridine; Fe2+; Fe3+; Folate; Formate; D-Fructose; galactitol; D-Galacturonate; D-Glucosamine; glycolaldehyde; D-glucose; D-glucuronate; L-glutamine; L-glutamate(1-); Glycerol; Glycerol 3-phosphate; Guanosine; Oxidized glutathione; Guanine; proton; Water; Hexadecanoate (n-C16:0); Hg2+; Indole; Inosine; potassium; (R)-lactate; L-lysinium(1+); Maltose; D-Mannose; mannotriose (beta-1,4); L-methionine; magnesium; Mn2+; D-Mannitol; Menaquinone 7; Sodium; Nicotinate; Ammonium; O2; octadecanoate (n-C18:0); Lead; L-phenylalanine; Protoheme; hydrogenphosphate; propionate; Diphosphate; Pyridoxamine; Pyridoxal; Pyridoxine; Raffinose; Riboflavin; L-Rhamnose; Salicin; D-glucitol; L-serine; Siroheme; sulfate; Spermidine; Stachyose; Succinate; Sucrose; Thiamin; L-threonine; Thymidine; Trehalose; L-tryptophan; tetradecanoate (n-C14:0); Uridine; L-valine; aldehydo-D-xylose; Zinc.

Subsystem: Exchange/demand reaction